Cell Envelope Biosynthesis in an organism or community that the file does not name
Subsystem of iCR744 (SophiaSantos/DesignOptimizationMicrobialCommunities), a genome-scale metabolic model of an organism or community that the file does not name. It holds 30 reactions.
The model file names no subsystems; reactions are grouped by the subsystem or pathway that their identifiers have in BiGG, VMH, KEGG or MetaCyc, so a group may be only a fragment of its pathway.

reaction | equation | compartment | EC | gene rule | PMID
G1PTMT: Glucose 1 phosphate thymidylyltransferase | h + g1p + dttp -> ppi + dtdpglc | cytosol | - | - | -
TDPGDH: DTDPglucose 4,6-dehydratase | dtdpglc -> dtdpddg + h2o | cytosol | 4.2.1.46 | - | -
TDPDRE: DTDP-4-dehydrorhamnose 3,5-epimerase | dtdpddg <-> dtdpddm | cytosol | 5.1.3.13 | - | -
TDPDRR: DTDP-4-dehydrorhamnose reductase | nadp + dtdp6dm <-> h + nadph + dtdpddm | cytosol | 1.1.1.133 | - | -
MI1PP: Myo-inositol 1-phosphatase | h2o + mi1p-D -> inost + pi | cytosol | 3.1.3.25 | - | -
MAN1PT2: Mannose-1-phosphate guanylyltransferase (GDP) | man1p + h + gdp -> pi + gdpman | cytosol | 2.7.7.22 | - | -
GDMANE: GDP-4-dehydro-6-deoxy-D-mannose epimerase | gdpddm <-> gdpofuc | cytosol | 5 | - | -
GOFUCR: GDP-4-oxo-L-fucose reductase | h + nadph + gdpofuc -> gdpfuc + nadp | cytosol | 1.1.1.271 | - | -
G1PACT: Glucosamine-1-phosphate N-acetyltransferase | gam1p + accoa -> h + coa + acgam1p | cytosol | 2.3.1.157, 2.3.1.4 | - | -
UAGDP: UDP-N-acetylglucosamine diphosphorylase | utp + h + acgam1p -> ppi + uacgam | cytosol | 2.7.7.23 | - | -
UAG2E: UDP-N-acetylglucosamine 2-epimerase | uacgam <-> uacmam | cytosol | 5.1.3.14 | - | -
UACMAMO: UDP-N-acetyl-D-mannosamine oxidoreductase | 2 nad + uacmam + h2o -> uacmamu + 3 h + 2 nadh | cytosol | 1.1.1.336 | - | -
UAGCVT: UDP-N-acetylglucosamine 1-carboxyvinyltransferase | uacgam + pep -> uaccg + pi | cytosol | 2.5.1.7 | - | -
UAPGR: UDP-N-acetylenolpyruvoylglucosamine reductase | h + nadph + uaccg -> nadp + uamr | cytosol | 1.3.1.98 | - | -
UAMAS: UDP-N-acetylmuramoyl-L-alanine synthetase | ala-L + atp + uamr -> h + pi + uama + adp | cytosol | 6.3.2.8 | - | -
UAMAGS: UDP-N-acetylmuramoyl-L-alanyl-D-glutamate synthetase | atp + uama + glu-D -> h + uamag + pi + adp | cytosol | 6.3.2.9 | - | -
UAAGDS: UDP-N-acetylmuramoyl-L-alanyl-D-glutamyl-meso-2,6-diaminopimelate synthetase | atp + 26dap-M + uamag -> h + pi + adp + ugmd | cytosol | 6.3.2.13 | - | -
UGMDDS: UDP-N-acetylmuramoyl-L-alanyl-D-glutamyl-meso-2,6-diaminopimeloyl-D-alanyl-D-alanine synthetase | atp + alaala + ugmd -> h + ugmda + pi + adp | cytosol | 6.3.2.10 | - | -
PAPPT3: Phospho-N-acetylmuramoyl-pentapeptide-transferase (meso-2,6-diaminopimelate) | ugmda + udcpp -> uagmda + ump | cytosol | 2.7.8.13 | - | -
UAGPT3: UDP-N-acetylglucosamine-N-acetylmuramyl-(pentapeptide)pyrophosphoryl-undecaprenol N-acetylglucosamine transferase | uagmda + uacgam -> h + uaagmda + udp | cytosol | 2.4.1.227 | - | -
AACPS3: Acyl-[acyl-carrier-protein] synthetase  (n-C16:0) | hdca + atp + ACP -> amp + ppi + palmACP | cytosol | 6.2.1.20 | - | -
PGAMT: Phosphoglucosamine mutase | gam1p <-> gam6p | cytosol | 5.4.2.10 | - | -
UDPGD: UDPglucose 6-dehydrogenase | 2 nad + h2o + udpg <-> udpglcur + 3 h + 2 nadh | cytosol | 1.1.1.22 | - | -
GLUR: Glutamate racemase | glu-D <-> glu-L | cytosol | 5.1.1.3 | - | -
GF6PTA: Glutamine-fructose-6-phosphate transaminase | f6p + gln-L -> glu-L + gam6p | cytosol | 2.6.1.16 | - | -
PEPT_EC: Ethanolamine phosphotransferase | h + 0.02 pe_EC + cmp <-> 0.02 12dgr_EC + cdpea | cytosol | 2.7.8.1 | - | -
DAGK_EC: Diacylglycerol kinase | 0.02 12dgr_EC + atp -> h + adp + 0.02 pa_EC | cytosol | - | - | -
LPSSYN_EC: Lipopolysaccharide synthesis (Ecoli) | 2 cdpea + 3 ckdo + lipa + 3 adphep-L,D + 2 udpg -> 10 h + lps_EC + 3 cmp + 3 adp + 2 udp + 2 cdp | cytosol | - | - | -
UDCPDP: Undecaprenyl-diphosphatase | udcpdp + h2o -> h + pi + udcpp | cytosol | - | - | -
ETHAAL: Ethanolamine ammonia-lyase | etha -> acald + nh4 | cytosol | 4.3.1.7 | - | -